Path2Models BMID000000140372: Glycolysis / Gluconeogenesis
Organism: Cryptococcus neoformans var. neoformans serotype D (strain JEC21 / ATCC MYA-565)
40 reactions and 48 genes.
The model assigns no subsystems; reactions are grouped by the KEGG pathway of their KEGG reaction, so a group may be only a fragment of its pathway. Arrows are two-way because the pipeline did not curate directions.

reaction | equation | compartment | EC | gene rule | PMID
D-fructose-1,6-bisphosphate D-glyceraldehyde-3-phosphate-lyase (glycerone-phosphate-forming) | D-fructofuranose 1,6-bisphosphate(4-) <=> D-glyceraldehyde 3-phosphate + glycerone phosphate | intracellular | 4.1.2.13 | CNB00300 or CNC01860 | -
D-glyceraldehyde-3-phosphate:NAD+ oxidoreductase (phosphorylating) | H(+) + NADH(2-) + 3-phosphonato-D-glyceroyl phosphate(4-) <=> D-glyceraldehyde 3-phosphate + NAD(+) + phosphate | intracellular | 1.2.1.12, 1.2.1.13, 1.2.1.59 | CNF03160 or CNI00320 | -
D-glyceraldehyde-3-phosphate aldose-ketose-isomerase | glycerone phosphate <=> D-glyceraldehyde 3-phosphate | intracellular | 5.3.1.1 | CNE05000 | -
D-glyceraldehyde-3-phosphate:NADP+ oxidoreductase (phosphorylating) | H(+) + 3-phosphonato-D-glyceroyl phosphate(4-) + NADPH <=> NADP(+) + D-glyceraldehyde 3-phosphate + phosphate | intracellular | 1.2.1.13, 1.2.1.59 | CNF03160 or CNI00320 | -
Ethanol:NADP+ oxidoreductase | H(+) + NADPH + acetaldehyde <=> ethanol + NADP(+) | intracellular | 1.1.1.1, 1.1.1.184, 1.1.1.191, 1.1.1.2, 1.1.1.21, 1.1.1.215, 1.1.1.263, 1.1.1.265, 1.1.1.283, 1.1.1.71, 1.1.1.72, 1.1.1.79, 1.1.1.91 | CNC05140 or CNK02370 or CNE00710 or CNG00600 or CNM01690 | -
ethanol:NAD+ oxidoreductase | H(+) + NADH(2-) + acetaldehyde <=> ethanol + NAD(+) | intracellular | 1.1.1.1, 1.1.1.6, 1.1.1.71, 1.1.1.78 | CNE00710 or CNG00600 or CNM01690 or CNC05140 or CNK02370 | -
ethanol:cytochrome c oxidoreductase | 2 H(+) + 2 ferrocytochrome c + acetaldehyde <=> 2 ferricytochrome c + ethanol | intracellular | 1.1.2.8 | CNC05140 or CNE00710 or CNG00600 or CNK02370 or CNM01690 | -
ethanol:cytochrome c oxidoreductase | 2 H(+) + 2 a reduced cytochrome cL + acetaldehyde <=> ethanol + 2 Cytochrome cL | intracellular | 1.1.2.7 | CNC05140 or CNE00710 or CNG00600 or CNK02370 or CNM01690 | -
Acetaldehyde:NAD+ oxidoreductase | H2O + acetaldehyde + NAD(+) <=> 2 H(+) + NADH(2-) + acetate | intracellular | 1.17.1.4, 1.2.1.18, 1.2.1.19, 1.2.1.21, 1.2.1.22, 1.2.1.24, 1.2.1.28, 1.2.1.3, 1.2.1.31, 1.2.1.32, 1.2.1.36, 1.2.1.39, 1.2.1.41, 1.2.1.46, 1.2.1.47, 1.2.1.48, 1.2.1.5, 1.2.1.69, 1.2.1.8, 1.5.1.12 | CNA07130 or CND02060 or CNF03900 or CNL05070 or CNM00220 or CNM00290 | -
Acetate:CoA ligase (AMP-forming) | diphosphate(3-) + AMP + acetyl-CoA(4-) <=> CoA + acetate + ATP | intracellular | 6.2.1.1 | CNA07740 | -
Acetaldehyde:NADP+ oxidoreductase | H2O + NADP(+) + acetaldehyde <=> 2 H(+) + acetate + NADPH | intracellular | 1.2.1.3, 1.2.1.4, 1.2.1.5 | CNA07130 or CND02060 or CNF03900 or CNL05070 or CNM00220 or CNM00290 | -
Acetate:CoA ligase (ADP-forming) | CoA + acetate + ATP <=> acetyl-CoA(4-) + ADP + phosphate | intracellular | 6.2.1.13 | CNA07740 | -
acetyl-CoA:enzyme N6-(dihydrolipoyl)lysine S-acetyltransferase | dihydrolipoylprotein + acetyl-CoA(4-) <=> CoA + [Dihydrolipoyllysine-residue acetyltransferase] S-acetyldihydrolipoyllysine | intracellular | 2.3.1.12 | CND02450 or CND05840 or CNF04450 or CNJ00950 or CNL05600 | -
R03270 | H(+) + [Dihydrolipoyllysine-residue acetyltransferase] S-acetyldihydrolipoyllysine + Thiamine diphosphate <=> 2-Hydroxyethyl-ThPP + Enzyme N6-(lipoyl)lysine | intracellular | 1.2.4.1 | CNF04450 or CNL05600 or CND02450 or CND05840 or CNJ00950 | -
R00755 | H(+) + acetaldehyde + Thiamine diphosphate <=> 2-Hydroxyethyl-ThPP | intracellular | 4.1.1.1 | CNJ00950 | -
pyruvate:thiamin diphosphate acetaldehydetransferase (decarboxylating) | H(+) + H(+) + pyruvate + Thiamine diphosphate <=> CO(2) + 2-Hydroxyethyl-ThPP | intracellular | 1.2.4.1, 2.2.1.6, 4.1.1.1 | CNJ00950 or CNF04450 or CNL05600 or CNA02570 or CNN01460 or CND02450 or CND05840 | -
ATP:oxaloacetate carboxy-lyase (transphosphorylating;phosphoenolpyruvate-forming) | CO(2) + ADP + phosphoenolpyruvate <=> ATP + oxaloacetate | intracellular | 4.1.1.49 | CNI03590 | -
GTP:oxaloacetate carboxy-lyase (adding GTP;phosphoenolpyruvate-forming) | H(+) + oxaloacetate + GTP <=> CO(2) + GDP(2-) + phosphoenolpyruvate | intracellular | 4.1.1.32 | CNI03590 | -
pyruvate:ferredoxin 2-oxidoreductase (CoA-acetylating) | H(+) + CO(2) + reduced ferredoxin + acetyl-CoA(4-) <=> CoA + oxidized ferredoxin + pyruvate | intracellular | 1.2.7.-, 1.2.7.1 | CND02450 or CND05840 or CNF04450 or CNL05600 | -
ATP:pyruvate 2-O-phosphotransferase | pyruvate + ATP <=> H(+) + ADP + phosphoenolpyruvate | intracellular | 2.7.1.40 | CNC03080 or CNE02610 or CNJ00180 | -
2-phospho-D-glycerate hydro-lyase (phosphoenolpyruvate-forming) | H2O + phosphoenolpyruvate <=> 2-phospho-D-glycerate | intracellular | 4.2.1.11 | CNC00160 or CNE00040 or CNE05250 | -
2-Phospho-D-glycerate 2,3-phosphomutase | 3-phospho-D-glycerate <=> 2-phospho-D-glycerate | intracellular | 5.4.2.1, 5.4.2.4 | CNF00810 or CNK00280 | -
ITP:oxaloacetate carboxy-lyase (adding ITP; phosphoenolpyruvate-forming) | H(+) + CO(2) + phosphoenolpyruvate + IDP <=> ITP(3-) + oxaloacetate | intracellular | 4.1.1.32, 4.1.1.49 | CNI03590 | -
(S)-Lactate:NAD+ oxidoreductase | H(+) + NADH(2-) + pyruvate <=> (S)-lactate + NAD(+) | intracellular | 1.1.1.27 | CNH01230 or CNL04570 | -
enzyme N6-(dihydrolipoyl)lysine:NAD+ oxidoreductase | H(+) + NADH(2-) + Enzyme N6-(lipoyl)lysine <=> dihydrolipoylprotein + NAD(+) | intracellular | 1.8.1.4 | CND05840 or CNB00990 or CNB01730 or CNA03850 or CNA04660 or CNE02620 or CND02450 or CNF04450 or CNJ00950 or CNL05600 | -
ATP:D-fructose-6-phosphate 1-phosphotransferase | H(+) + D-fructofuranose 1,6-bisphosphate(4-) + ADP <=> ATP + beta-D-fructofuranose 6-phosphate(2-) | intracellular | 2.7.1.11 | CNJ01080 or CNA00470 | -
D-Fructose-1,6-bisphosphate 1-phosphohydrolase | H2O + D-fructofuranose 1,6-bisphosphate(4-) <=> beta-D-fructofuranose 6-phosphate(2-) + phosphate | intracellular | 3.1.3.11 | CNA00470 or CNJ01080 | -
alpha-D-Glucose 6-phosphate ketol-isomerase | beta-D-fructofuranose 6-phosphate(2-) <=> alpha-D-glucose 6-phosphate(2-) | intracellular | 5.3.1.9 | CNB04050 | -
alpha-D-Glucose 1-phosphate 1,6-phosphomutase | alpha-D-glucose 6-phosphate(2-) <=> alpha-D-glucose 1-phosphate(2-) | intracellular | 5.4.2.10, 5.4.2.2, 5.4.2.5, 5.4.2.6, 5.4.2.8 | CNN00430 | -
alpha-D-Glucose 6-phosphate ketol-isomerase | alpha-D-glucose 6-phosphate(2-) <=> beta-D-glucose 6-phosphate(2-) | intracellular | 5.1.3.15, 5.3.1.9 | CNB04050 or CNK01070 | -
D-glucose-6-phosphate aldose-ketose-isomerase | beta-D-fructofuranose 6-phosphate(2-) <=> beta-D-glucose 6-phosphate(2-) | intracellular | 5.3.1.9 | CNB04050 | -
ATP:beta-D-glucose 6-phosphotransferase | H(+) + beta-D-glucose 6-phosphate(2-) + ADP <=> beta-D-glucose + ATP | intracellular | 2.7.1.1, 2.7.1.2 | CNB02660 or CNH01400 | -
Polyphosphate:D-glucose 6-phosphotransferase | beta-D-glucose + an oligophosphate <=> an oligophosphate + beta-D-glucose 6-phosphate(2-) | intracellular | 2.7.1.63 | CNB02660 or CNH01400 | -
Polyphosphate:D-glucose 6-phosphotransferase | an oligophosphate + alpha-D-glucose <=> an oligophosphate + alpha-D-glucose 6-phosphate(2-) | intracellular | 2.7.1.63 | CNB02660 or CNH01400 | -
ATP:alpha-D-glucose 6-phosphotransferase | H(+) + alpha-D-glucose 6-phosphate(2-) + ADP <=> ATP + alpha-D-glucose | intracellular | 2.7.1.1, 2.7.1.2 | CNB02660 or CNH01400 | -
alpha-D-Glucose 6-phosphate phosphohydrolase | H2O + alpha-D-glucose 6-phosphate(2-) <=> phosphate + alpha-D-glucose | intracellular | 3.1.3.9 | CNB02660 or CNH01400 | -
ADP:D-glucose 6-phosphotransferase | H(+) + AMP + alpha-D-glucose 6-phosphate(2-) <=> ADP + alpha-D-glucose | intracellular | 2.7.1.147 | CNB02660 or CNH01400 | -
ADP:D-glucose 6-phosphotransferase | H(+) + AMP + beta-D-glucose 6-phosphate(2-) <=> beta-D-glucose + ADP | intracellular | 2.7.1.147 | CNB02660 or CNH01400 | -
ADP:D-fructose-6-phosphate 1-phosphotransferase | H(+) + AMP + D-fructofuranose 1,6-bisphosphate(4-) <=> ADP + beta-D-fructofuranose 6-phosphate(2-) | intracellular | 2.7.1.146 | CNA00470 or CNJ01080 | -
ATP:3-phospho-D-glycerate 1-phosphotransferase | 3-phosphonato-D-glyceroyl phosphate(4-) + ADP <=> 3-phospho-D-glycerate + ATP | intracellular | 2.7.2.3 | CNG02220 | -

Genes: CNB00300, CNC01860, CNA07130, CND02060, CNF03900, CNL05070, CNM00220, CNM00290, CNJ00950, CNC05140, CNK02370, CNE00710, CNG00600, CNM01690, CNF04450, CNL05600, CNA02570, CNN01460, CND02450, CND05840, CNC03080, CNE02610, CNJ00180, CNC00160, CNE00040, CNE05250, CNF00810, CNK00280, CNF03160, CNI00320, CNE05000, CNJ01080, CNA00470, CNB04050, CNN00430, CNB02660, CNH01400, CNK01070, CNB00990, CNB01730, CNA03850, CNA04660, CNE02620, CNG02220, CNI03590, CNA07740, CNH01230, CNL04570